# Cardiolipin Biosynthesis CL(10:0/i-16:0/i-16:0/17:0) (PW183487)

Organism: Homo sapiens
Category: Metabolic

## Summary
Cardiolipin (CL) is an important component of the inner mitochondrial membrane where it constitutes about 20% of the total lipid composition. It is essential for the optimal function of numerous enzymes that are involved in mitochondrial energy metabolism (Wikipedia). Cardiolipin biosynthesis occurs mainly in the mitochondria, but there also exists an alternative synthesis route for CDP-diacylglycerol that takes place in the endoplasmic reticulum. This second route may supplement this pathway. All membrane-localized enzymes are coloured dark green in the image. First, dihydroxyacetone phosphate (or glycerone phosphate) from glycolysis is used by the cytosolic enzyme glycerol-3-phosphate dehydrogenase [NAD(+)] to synthesize sn-glycerol 3-phosphate. Second, the mitochondrial outer membrane enzyme glycerol-3-phosphate acyltransferase esterifies an acyl-group to the sn-1 position of sn-glycerol 3-phosphate to form 1-acyl-sn-glycerol 3-phosphate (lysophosphatidic acid or LPA). Third, the enzyme 1-acyl-sn-glycerol-3-phosphate acyltransferase converts LPA into phosphatidic acid (PA or 1,2-diacyl-sn-glycerol 3-phosphate) by esterifying an acyl-group to the sn-2 position of the glycerol backbone. PA is then transferred to the inner mitochondrial membrane to continue cardiolipin synthesis. Fourth, magnesium-dependent phosphatidate cytidylyltransferase catalyzes the conversion of PA into CDP-diacylglycerol. Fifth, CDP-diacylglycerol--glycerol-3-phosphate 3-phosphatidyltransferase synthesizes phosphatidylglycerophosphate (PGP). Sixth, phosphatidylglycerophosphatase and protein-tyrosine phosphatase dephosphorylates PGP to form phosphatidylglycerol (PG). Last, cardiolipin synthase catalyzes the synthesis of cardiolipin by transferring a phosphatidyl group from a second CDP-diacylglycerol to PG. It requires a divalent metal cation cofactor.

## Proteins
Glycerol-3-phosphate dehydrogenase [NAD(+)], cytoplasmic (GPD1, P21695); 1-Acyl-sn-glycerol-3-phosphate acyltransferase epsilon (AGPAT5, Q9NUQ2); Phosphatidate cytidylyltransferase 2 (CDS2, O95674); CDP-diacylglycerol--glycerol-3-phosphate 3-phosphatidyltransferase, mitochondrial (PGS1, Q32NB8); Phosphatidylglycerophosphatase and protein-tyrosine phosphatase 1 (PTPMT1, Q8WUK0); Cardiolipin synthase (CRLS1, Q9UJA2); Glycerol-3-phosphate acyltransferase

## Genes in the diagram
GPAM

## Metabolites
Coenzyme A; Cytidine monophosphate; Cytidine triphosphate; Decanoyl-CoA; Dihydroxyacetone phosphate; Glycerol 3-phosphate; Hydrogen Ion; Isohexadecanoyl-CoA; LysoPA(10:0/0:0); NAD; NADH; PA(10:0/i-16:0); PG(16:0/16:0); Phosphate; Pyrophosphate; Water

## Reactions among these elements
1. Dihydroxyacetone phosphate + NADH => Glycerol 3-phosphate + NAD; catalyst: Glycerol-3-phosphate dehydrogenase [NAD(+)], cytoplasmic (GPD1)
2. Decanoyl-CoA + Glycerol 3-phosphate => Coenzyme A + LysoPA(10:0/0:0); catalyst: Glycerol-3-phosphate acyltransferase (GPAM), glycerol-3-phosphate acyltransferase
3. LysoPA(10:0/0:0) + Isohexadecanoyl-CoA => Coenzyme A + PA(10:0/i-16:0); catalyst: 1-Acyl-sn-glycerol-3-phosphate acyltransferase epsilon

## References
PMID 16678169, PMID 21173190, PMID 22409430, PMID 16460752